One subsystem of AGORA2 Enterococcus faecalis ERV37, a genome-scale metabolic model of Enterococcus faecalis ERV37, version 2.01: 5 reactions and 12 genes.

1. CDP-3,6-dideoxy-D-glucose 2-epimerase
   CDP-3,6-dideoxy-D-glucose <-> CDP-3,6-dideoxy-D-mannose  (cytosol)
   Genes: HMPREF1333_RS04520 or WP_002415852.1

2. Glucose-1-Phosphate Thymidylyltransferase, EC 2.7.7.24
   dTTP + D-Glucose 1-phosphate + H+ -> dTDP-glucose(2-) + Diphosphate  (cytosol)
   Genes: HMPREF1333_RS05045 or WP_002364387.1
   MetaNetX MNXR69063

3. DTDPglucose 4, 6-Dehydratase, EC 4.2.1.46
   dTDP-glucose(2-) -> dTDP-4-dehydro-6-deoxy-alpha-D-glucose(2-) + H2O  (cytosol)
   Genes: HMPREF1333_RS05145 or WP_002383751.1 or WP_002359895.1 or HMPREF1333_RS05055
   MetaNetX MNXR5009

4. ADP:D-ribose-5-phosphate adenylyltransferase
   ADP + H+ + alpha-D-Ribose 5-phosphate <-> ADPribose + phosphate  (cytosol)
   Genes: HMPREF1333_RS08530 or WP_010715108.1

5. ATP:D-ribose-5-phosphate 1-phosphotransferase
   ATP + alpha-D-Ribose 5-phosphate <-> ADP + H+ + D-Ribose 1,5-bisphosphate  (cytosol)
   Genes: WP_002356618.1 or HMPREF1333_RS11790

Genes: HMPREF1333_RS04520, WP_002415852.1, HMPREF1333_RS05045, WP_002364387.1, HMPREF1333_RS08530, WP_010715108.1, WP_002356618.1, HMPREF1333_RS11790, HMPREF1333_RS05145, WP_002383751.1, WP_002359895.1, HMPREF1333_RS05055

Subsystem: Nucleotide sugar metabolism